Fatty acid biosynthesis in Lactobacillus amylolyticus
Subsystem of Lactobacillus amylolyticus strain L6 (Tjmoutinho/Lactobacillus), a genome-scale metabolic model of Lactobacillus amylolyticus. It holds 18 reactions and 4 genes.
The model file names no subsystems; reactions are grouped by the subsystem or pathway that their identifiers have in BiGG, VMH, KEGG or MetaCyc, so a group may be only a fragment of its pathway.

- NADH + 2 H+ + (2E)-Dodecenoyl-[acp] -> NAD + Dodecanoyl-ACP in the cytosol. Dodecanoyl-[acyl-carrier protein]:malonyl-CoA C-acyltransferase(decarboxylating, oxoacyl- and enoyl-reducing) (EC 1.3.1.9, 2.3.1.86), encoded by 83683_._3_._peg_._1568.
- Dodecanoyl-ACP + Malonyl-acyl-carrierprotein- -> CO2 + 3-oxotetradecanoyl-acp + ACP in the cytosol. dodecanoyl-[acyl-carrier-protein]:malonyl-[acyl-carrier-protein] C-acyltransferase (decarboxylating) (EC 2.3.1.179, 2.3.1.180, 2.3.1.41), encoded by 83683_._3_._peg_._1574 and 83683_._3_._peg_._1578.
- CoA + H+ + hexadecanoyl-acp <-> Palmitoyl-CoA + ACP in the cytosol. [Acyl-carrier-protein] acetyltransferase, encoded by 83683_._3_._peg_._1576.
- H+ + Malonyl-CoA + ACP <-> CoA + Malonyl-acyl-carrierprotein- in the cytosol. Malonyl-CoA:[acyl-carrier-protein] S-malonyltransferase (EC 2.3.1.39, 2.3.1.85, 2.3.1.86), encoded by 83683_._3_._peg_._1576.
- Butyryl-ACP + Malonyl-acyl-carrierprotein- -> CO2 + 3-Oxohexanoyl-[acp] + ACP in the cytosol. butyryl-[acyl-carrier protein]:malonyl-[acyl-carrier-protein] C-acyltransferase (decarboxylating) (EC 2.3.1.179, 2.3.1.180, 2.3.1.41), encoded by 83683_._3_._peg_._1574 and 83683_._3_._peg_._1578.
- Acetyl-CoA + ACP <-> CoA + Acetyl-ACP in the cytosol. acetyl-CoA:[acyl-carrier-protein] S-acetyltransferase (EC 2.3.1.179, 2.3.1.180, 2.3.1.38), encoded by 83683_._3_._peg_._1574 and 83683_._3_._peg_._1578.
- Malonyl-acyl-carrierprotein- + Acetyl-ACP -> CO2 + Acetoacetyl-ACP + ACP in the cytosol. Acyl-[acyl-carrier-protein]:malonyl-[acyl-carrier-protein] C-acyltransferase (decarboxylating) (EC 2.3.1.179, 2.3.1.180, 2.3.1.41), encoded by 83683_._3_._peg_._1574 and 83683_._3_._peg_._1578.
- H+ + Hexanoyl-ACP + Malonyl-acyl-carrierprotein- -> CO2 + 3-oxooctanoyl-acp + ACP in the cytosol. hexanoyl-[acyl-carrier protein]:malonyl-[acyl-carrier-protein] C-acyltransferase (decarboxylating) (EC 2.3.1.179, 2.3.1.180, 2.3.1.41), encoded by 83683_._3_._peg_._1574 and 83683_._3_._peg_._1578.
- Decanoyl-ACP + Malonyl-acyl-carrierprotein- -> CO2 + 3-oxododecanoyl-acp + ACP in the cytosol. Decanoyl-[acyl-carrier protein]:malonyl-[acyl-carrier-protein] C-acyltransferase (decarboxylating) (EC 2.3.1.179, 2.3.1.180, 2.3.1.41), encoded by 83683_._3_._peg_._1574 and 83683_._3_._peg_._1578.
- Myristoyl-ACP + Malonyl-acyl-carrierprotein- -> CO2 + 3-oxohexadecanoyl-acp + ACP in the cytosol. Tetradecanoyl-[acyl-carrier protein]:malonyl-[acyl-carrier-protein] C-acyltransferase (decarboxylating) (EC 2.3.1.179, 2.3.1.180, 2.3.1.41), encoded by 83683_._3_._peg_._1574 and 83683_._3_._peg_._1578.
- Octanoyl-ACP + Malonyl-acyl-carrierprotein- -> CO2 + 3-oxodecanoyl-acp + ACP in the cytosol. Octanoyl-[acyl-carrier protein]:malonyl-[acyl-carrier-protein] C-acyltransferase (decarboxylating) (EC 2.3.1.179, 2.3.1.180, 2.3.1.41), encoded by 83683_._3_._peg_._1574 and 83683_._3_._peg_._1578.
- NADH + 2 H+ + (2E)-Decenoyl-[acp] -> NAD + Decanoyl-ACP in the cytosol. Decanoyl-[acyl-carrier protein]:malonyl-CoA C-acyltransferase(decarboxylating, oxoacyl- and enoyl-reducing) (EC 1.3.1.9, 2.3.1.86), encoded by 83683_._3_._peg_._1568.
- NADH + 2 H+ + But-2-enoyl-[acyl-carrier protein] -> NAD + Butyryl-ACP in the cytosol. Butyryl-[acyl-carrier protein]:malonyl-CoA C-acyltransferase(decarboxylating, oxoacyl- and enoyl-reducing) (EC 1.3.1.9, 2.3.1.86), encoded by 83683_._3_._peg_._1568.
- NADH + H+ + (2E)-Octadecenoyl-[acp] <-> NAD + Stearoyl-[acyl-carrier protein] in the cytosol. rxn07579 (EC 1.3.1.-, 1.3.1.9), encoded by 83683_._3_._peg_._1568.
- NADH + H+ + (2E)-Octenoyl-[acp] -> NAD + Octanoyl-ACP in the cytosol. Octanoyl-[acyl-carrier protein]:malonyl-CoA C-acyltransferase(decarboxylating, oxoacyl- and enoyl-reducing) (EC 1.3.1.9, 2.3.1.86), encoded by 83683_._3_._peg_._1568.
- NADH + H+ + (2E)-Hexadecenoyl-[acp] -> NAD + hexadecanoyl-acp in the cytosol. Hexadecanoyl-[acyl-carrier protein]:malonyl-CoA C-acyltransferase(decarboxylating, oxoacyl- and enoyl-reducing) (EC 1.3.1.9, 2.3.1.86), encoded by 83683_._3_._peg_._1568.
- NADH + 2 H+ + (2E)-Tetradecenoyl-[acp] -> NAD + Myristoyl-ACP in the cytosol. Tetradecanoyl-[acyl-carrier protein]:malonyl-CoA C-acyltransferase(decarboxylating, oxoacyl- and enoyl-reducing) (EC 1.3.1.9, 2.3.1.86), encoded by 83683_._3_._peg_._1568.
- NADH + H+ + (2E)-Hexenoyl-[acp] -> NAD + Hexanoyl-ACP in the cytosol. Hexanoyl-[acyl-carrier protein]:malonyl-CoA C-acyltransferase(decarboxylating, oxoacyl- and enoyl-reducing) (EC 1.3.1.9, 2.3.1.86), encoded by 83683_._3_._peg_._1568.

Genes: 83683_._3_._peg_._1574, 83683_._3_._peg_._1578, 83683_._3_._peg_._1568, 83683_._3_._peg_._1576